Path2Models BMID000000142153: Nicotinate and nicotinamide metabolism
Organism: Felis catus
22 reactions and 26 genes.
The model assigns no subsystems; reactions are grouped by the KEGG pathway of their KEGG reaction, so a group may be only a fragment of its pathway. Arrows are two-way because the pipeline did not curate directions.

- 2 H(+) + 5-phosphoribosyl diphosphate + quinolinate(2-) <=> diphosphate(3-) + CO(2) + nicotinate beta-D-ribonucleotide in the intracellular. Nicotinate-nucleotide:pyrophosphate phosphoribosyltransferase (carboxylating) (EC 2.4.2.19), encoded by QPRT.
- H2O + deamido-NAD(2-) <=> 2 H(+) + AMP + nicotinate beta-D-ribonucleotide in the intracellular. Deamino-NAD+ nucleotidohydrolase (EC 3.6.1.22, 3.6.1.9), encoded by ENPP3 or ENPP1.
- nicotinate beta-D-ribonucleotide + H2O <=> beta-D-ribosylnicotinate + phosphate in the intracellular. Nicotinate D-ribonucleotide phosphohydrolase (EC 3.1.3.5), encoded by NT5C1B or NT5C2 or NT5E or NT5M or NT5C3B or NT5C3A or NT5C or NT5C1A.
- H(+) + nicotinate beta-D-ribonucleotide + ADP <=> beta-D-ribosylnicotinate + ATP in the intracellular. ATP:beta-D-ribosylnicotinate 5-phosphotransferase (EC 2.7.1.173), encoded by NMRK1.
- H(+) + nicotinate + alpha-D-ribose 1-phosphate(2-) <=> beta-D-ribosylnicotinate + phosphate in the intracellular. Nicotinate D-ribonucleoside:orthophosphate ribosyltransferase (EC 2.4.2.1), encoded by PNP.
- H(+) + nicotinate beta-D-ribonucleotide + ATP <=> diphosphate(3-) + deamido-NAD(2-) in the intracellular. ATP:nicotinamide-nucleotide adenylyltransferase (EC 2.7.7.1, 2.7.7.18), encoded by NMNAT2 or NMNAT1 or NMNAT3.
- H2O + ATP + deamido-NAD(2-) + L-glutamine zwitterion <=> H(+) + diphosphate(3-) + AMP + NAD(+) + L-glutamate in the intracellular. Deamido-NAD+:L-glutamine amido-ligase (AMP-forming) (EC 6.3.1.5, 6.3.5.1), encoded by NADSYN1.
- H2O + NAD(+) <=> 2 H(+) + AMP + beta-nicotinamide D-ribonucleotide in the intracellular. NAD+ phosphohydrolase (EC 3.6.1.22, 3.6.1.9, 6.5.1.2), encoded by ENPP3 or ENPP1.
- H(+) + ATP + beta-nicotinamide D-ribonucleotide <=> diphosphate(3-) + NAD(+) in the intracellular. ATP:nicotinamide-nucleotide adenylyltransferase (EC 2.7.7.1, 2.7.7.18), encoded by NMNAT2 or NMNAT1 or NMNAT3.
- H2O + NAD(+) <=> H(+) + nicotinamide + ADP-D-ribose in the intracellular. NAD nucleosidase, mitochondrial (EC 3.2.2.5, 3.2.2.6, 3.5.1.-), encoded by BST1 or CD38.
- H2O + NADP(+) <=> H(+) + nicotinamide + ADP-ribose 2'-phosphate in the intracellular. NADP+ glycohydrolase (EC 3.2.2.5, 3.2.2.6), encoded by BST1 or CD38.
- H(+) + nicotinamide + alpha-D-ribose 1-phosphate(2-) <=> beta-nicotinamide D-riboside + phosphate in the intracellular. N-Ribosylnicotinamide:orthophosphate ribosyltransferase (EC 2.4.2.1), encoded by PNP.
- H2O + beta-nicotinamide D-ribonucleotide <=> beta-nicotinamide D-riboside + phosphate in the intracellular. Nicotinamide ribonucleotide phosphohydrolase (EC 3.1.3.5), encoded by NT5C1B or NT5C2 or NT5E or NT5M or NT5C3B or NT5C3A or NT5C or NT5C1A.
- H(+) + beta-nicotinamide D-ribonucleotide + ADP <=> beta-nicotinamide D-riboside + ATP in the intracellular. ATP:N-ribosylnicotinamide 5'-phosphotransferase (EC 2.7.1.22), encoded by NMRK1.
- H(+) + nicotinamide + 5-phosphoribosyl diphosphate <=> diphosphate(3-) + beta-nicotinamide D-ribonucleotide in the intracellular. nicotinamide-D-ribonucleotide:diphosphate phospho-alpha-D-ribosyltransferase (EC 2.4.2.12), encoded by NAMPT.
- H(+) + nicotinate + 5-phosphoribosyl diphosphate <=> diphosphate(3-) + nicotinate beta-D-ribonucleotide in the intracellular. Nicotinate D-ribonucleotide:diphosphate phosphoribosyltransferase (EC 2.4.2.11), encoded by NAPRT.
- H(+) + diphosphate(3-) + AMP + NAD(+) <=> NH4(+) + ATP + deamido-NAD(2-) in the intracellular. deamido-NAD+:ammonia ligase (AMP-forming) (EC 6.3.1.5, 6.3.5.1), encoded by NADSYN1.
- S-adenosyl-L-homocysteine + 1-methylnicotinamide <=> S-adenosyl-L-methionine + nicotinamide in the intracellular. S-Adenosyl-L-methionine:nicotinamide N-methyltransferase (EC 2.1.1.1), encoded by LOC101083433 or LOC101094108.
- H(+) + NADP(+) + ADP <=> ATP + NAD(+) in the intracellular. ATP:NAD+ 2'-phosphotransferase (EC 2.7.1.23), encoded by NADK or NNT.
- NADPH + NAD(+) <=> NADH(2-) + NADP(+) in the intracellular. NADPH:NAD+ oxidoreductase (EC 1.6.1.1, 1.6.1.2), encoded by NNT or NADK.
- H2O + 1-methylnicotinamide + dioxygen <=> H(+) + hydrogen peroxide + N-methyl-6-pyridone-3-carboxamide in the intracellular. Aldehyde:oxygen oxidoreductase (EC 1.2.3.1), encoded by AOX2.
- H2O + 1-methylnicotinamide + dioxygen <=> H(+) + hydrogen peroxide + N-methyl-4-pyridone-3-carboxamide in the intracellular. Aldehyde:oxygen oxidoreductase (EC 1.2.3.1), encoded by AOX2.